A KEGG organism pathway
Organism: Candidatus Contubernalis alkaliaceticus (Prokaryotes > Bacteria > other Bacillota > Contubernalis) (part 1 of 5)
Genes are placed on KEGG's reference pathway by orthology. The organism may not use every step.

Reaction sequence 1
(1) Acetyl-[acyl-carrier protein] + Malonyl-[acyl-carrier protein] <=> Acetoacetyl-[acp]. Acetyl-[acyl-carrier protein] + Malonyl-[acyl-carrier protein] <=> Acetoacetyl-[acp] + CO2 + Acyl-carrier protein (R04355, EC 2.3.1.179). Catalysed by 3-oxoacyl-[acyl-carrier-protein] synthase II: fabF (HUE98_11985).
(2) Acetoacetyl-[acp] <=> (3R)-3-Hydroxybutanoyl-[acyl-carrier protein]. (3R)-3-Hydroxybutanoyl-[acyl-carrier protein] + NADP+ <=> Acetoacetyl-[acp] + NADPH + H+ (R04533, EC 1.1.1.100). Catalysed by 3-oxoacyl-[acyl-carrier protein] reductase: fabG (HUE98_11995).
(3) (3R)-3-Hydroxybutanoyl-[acyl-carrier protein] <=> But-2-enoyl-[acyl-carrier protein]. (3R)-3-Hydroxybutanoyl-[acyl-carrier protein] <=> But-2-enoyl-[acyl-carrier protein] + H2O (R04428, EC 4.2.1.59). Catalysed by 3-hydroxyacyl-[acyl-carrier-protein] dehydratase: fabZ (HUE98_00855).
(4) But-2-enoyl-[acyl-carrier protein] <=> Butyryl-[acp]. Butyryl-[acp] + NAD+ <=> But-2-enoyl-[acyl-carrier protein] + NADH + H+ (R04429, EC 1.3.1.9). Catalysed by enoyl-[acyl-carrier protein] reductase II: fabK (HUE98_12005).
(5) Butyryl-[acp] + Malonyl-[acyl-carrier protein] <=> 3-Oxohexanoyl-[acp]. Butyryl-[acp] + Malonyl-[acyl-carrier protein] <=> 3-Oxohexanoyl-[acp] + CO2 + Acyl-carrier protein (R04952, EC 2.3.1.179). Catalysed by 3-oxoacyl-[acyl-carrier-protein] synthase II: fabF.
(6) 3-Oxohexanoyl-[acp] <=> (3R)-3-Hydroxyhexanoyl-[acyl-carrier protein]. (3R)-3-Hydroxyhexanoyl-[acyl-carrier protein] + NADP+ <=> 3-Oxohexanoyl-[acp] + NADPH + H+ (R04953, EC 1.1.1.100). Catalysed by 3-oxoacyl-[acyl-carrier protein] reductase: fabG.
(7) (3R)-3-Hydroxyhexanoyl-[acyl-carrier protein] <=> trans-Hex-2-enoyl-[acp]. (3R)-3-Hydroxyhexanoyl-[acyl-carrier protein] <=> trans-Hex-2-enoyl-[acp] + H2O (R04954, EC 4.2.1.59). Catalysed by 3-hydroxyacyl-[acyl-carrier-protein] dehydratase: fabZ.
(8) trans-Hex-2-enoyl-[acp] <=> Hexanoyl-[acp]. Hexanoyl-[acp] + NAD+ <=> trans-Hex-2-enoyl-[acp] + NADH + H+ (R04955, EC 1.3.1.9). Catalysed by enoyl-[acyl-carrier protein] reductase II: fabK.
(9) Hexanoyl-[acp] + Malonyl-[acyl-carrier protein] <=> 3-Oxooctanoyl-[acp]. Hexanoyl-[acp] + Malonyl-[acyl-carrier protein] <=> 3-Oxooctanoyl-[acp] + CO2 + Acyl-carrier protein (R04957, EC 2.3.1.179). Catalysed by 3-oxoacyl-[acyl-carrier-protein] synthase II: fabF.
(10) 3-Oxooctanoyl-[acp] <=> (3R)-3-Hydroxyoctanoyl-[acyl-carrier protein]. (3R)-3-Hydroxyoctanoyl-[acyl-carrier protein] + NADP+ <=> 3-Oxooctanoyl-[acp] + NADPH + H+ (R04536, EC 1.1.1.100). Catalysed by 3-oxoacyl-[acyl-carrier protein] reductase: fabG.
(11) (3R)-3-Hydroxyoctanoyl-[acyl-carrier protein] <=> trans-Oct-2-enoyl-[acp]. (3R)-3-Hydroxyoctanoyl-[acyl-carrier protein] <=> trans-Oct-2-enoyl-[acp] + H2O (R04537, EC 4.2.1.59). Catalysed by 3-hydroxyacyl-[acyl-carrier-protein] dehydratase: fabZ.
(12) trans-Oct-2-enoyl-[acp] <=> Octanoyl-[acp]. Octanoyl-[acp] + NAD+ <=> trans-Oct-2-enoyl-[acp] + NADH + H+ (R04958, EC 1.3.1.9). Catalysed by enoyl-[acyl-carrier protein] reductase II: fabK.
(13) Octanoyl-[acp] + Malonyl-[acyl-carrier protein] <=> 3-Oxodecanoyl-[acp]. Octanoyl-[acp] + Malonyl-[acyl-carrier protein] <=> 3-Oxodecanoyl-[acp] + CO2 + Acyl-carrier protein (R04960, EC 2.3.1.179). Catalysed by 3-oxoacyl-[acyl-carrier-protein] synthase II: fabF.
(14) 3-Oxodecanoyl-[acp] <=> (3R)-3-Hydroxydecanoyl-[acyl-carrier protein]. (3R)-3-Hydroxydecanoyl-[acyl-carrier protein] + NADP+ <=> 3-Oxodecanoyl-[acp] + NADPH (R04534, EC 1.1.1.100). Catalysed by 3-oxoacyl-[acyl-carrier protein] reductase: fabG.
(15) (3R)-3-Hydroxydecanoyl-[acyl-carrier protein] <=> trans-Dec-2-enoyl-[acp]. (3R)-3-Hydroxydecanoyl-[acyl-carrier protein] <=> trans-Dec-2-enoyl-[acp] + H2O (R04535, EC 4.2.1.59). Catalysed by 3-hydroxyacyl-[acyl-carrier-protein] dehydratase: fabZ.
(16) trans-Dec-2-enoyl-[acp] <=> Decanoyl-[acp]. Decanoyl-[acp] + NAD+ <=> trans-Dec-2-enoyl-[acp] + NADH + H+ (R04961, EC 1.3.1.9). Catalysed by enoyl-[acyl-carrier protein] reductase II: fabK.
(17) Decanoyl-[acp] + Malonyl-[acyl-carrier protein] <=> 3-Oxododecanoyl-[acp]. Decanoyl-[acp] + Malonyl-[acyl-carrier protein] <=> 3-Oxododecanoyl-[acp] + CO2 + Acyl-carrier protein (R04963, EC 2.3.1.179). Catalysed by 3-oxoacyl-[acyl-carrier-protein] synthase II: fabF.
(18) 3-Oxododecanoyl-[acp] <=> (3R)-3-Hydroxydodecanoyl-[acyl-carrier protein]. (3R)-3-Hydroxydodecanoyl-[acyl-carrier protein] + NADP+ <=> 3-Oxododecanoyl-[acp] + NADPH + H+ (R04964, EC 1.1.1.100). Catalysed by 3-oxoacyl-[acyl-carrier protein] reductase: fabG.
(19) (3R)-3-Hydroxydodecanoyl-[acyl-carrier protein] <=> trans-Dodec-2-enoyl-[acp]. (3R)-3-Hydroxydodecanoyl-[acyl-carrier protein] <=> trans-Dodec-2-enoyl-[acp] + H2O (R04965, EC 4.2.1.59). Catalysed by 3-hydroxyacyl-[acyl-carrier-protein] dehydratase: fabZ.
(20) trans-Dodec-2-enoyl-[acp] <=> Dodecanoyl-[acyl-carrier protein]. Dodecanoyl-[acyl-carrier protein] + NAD+ <=> trans-Dodec-2-enoyl-[acp] + NADH + H+ (R04724, EC 1.3.1.9). Catalysed by enoyl-[acyl-carrier protein] reductase II: fabK.
(21) Dodecanoyl-[acyl-carrier protein] + Malonyl-[acyl-carrier protein] <=> 3-Oxotetradecanoyl-[acp]. Dodecanoyl-[acyl-carrier protein] + Malonyl-[acyl-carrier protein] <=> 3-Oxotetradecanoyl-[acp] + CO2 + Acyl-carrier protein (R04726, EC 2.3.1.179). Catalysed by 3-oxoacyl-[acyl-carrier-protein] synthase II: fabF.
(22) 3-Oxotetradecanoyl-[acp] <=> (3R)-3-Hydroxytetradecanoyl-[acyl-carrier protein]. (3R)-3-Hydroxytetradecanoyl-[acyl-carrier protein] + NADP+ <=> 3-Oxotetradecanoyl-[acp] + NADPH + H+ (R04566, EC 1.1.1.100). Catalysed by 3-oxoacyl-[acyl-carrier protein] reductase: fabG.
(23) (3R)-3-Hydroxytetradecanoyl-[acyl-carrier protein] <=> trans-Tetradec-2-enoyl-[acp]. (3R)-3-Hydroxytetradecanoyl-[acyl-carrier protein] <=> trans-Tetradec-2-enoyl-[acp] + H2O (R04568, EC 4.2.1.59). Catalysed by 3-hydroxyacyl-[acyl-carrier-protein] dehydratase: fabZ.
(24) trans-Tetradec-2-enoyl-[acp] <=> Tetradecanoyl-[acp]. Tetradecanoyl-[acp] + NAD+ <=> trans-Tetradec-2-enoyl-[acp] + NADH + H+ (R04966, EC 1.3.1.9). Catalysed by enoyl-[acyl-carrier protein] reductase II: fabK.
(25) Tetradecanoyl-[acp] + Malonyl-[acyl-carrier protein] <=> 3-Oxohexadecanoyl-[acp]. Tetradecanoyl-[acp] + Malonyl-[acyl-carrier protein] <=> 3-Oxohexadecanoyl-[acp] + CO2 + Acyl-carrier protein (R04968, EC 2.3.1.179). Catalysed by 3-oxoacyl-[acyl-carrier-protein] synthase II: fabF.
(26) 3-Oxohexadecanoyl-[acp] <=> (3R)-3-Hydroxypalmitoyl-[acyl-carrier protein]. (3R)-3-Hydroxypalmitoyl-[acyl-carrier protein] + NADP+ <=> 3-Oxohexadecanoyl-[acp] + NADPH + H+ (R04543, EC 1.1.1.100). Catalysed by 3-oxoacyl-[acyl-carrier protein] reductase: fabG.
(27) (3R)-3-Hydroxypalmitoyl-[acyl-carrier protein] <=> trans-Hexadec-2-enoyl-[acp]. (3R)-3-Hydroxypalmitoyl-[acyl-carrier protein] <=> trans-Hexadec-2-enoyl-[acp] + H2O (R04544, EC 4.2.1.59). Catalysed by 3-hydroxyacyl-[acyl-carrier-protein] dehydratase: fabZ.
(28) trans-Hexadec-2-enoyl-[acp] <=> Hexadecanoyl-[acp]. Hexadecanoyl-[acp] + NAD+ <=> trans-Hexadec-2-enoyl-[acp] + NADH + H+ (R04969, EC 1.3.1.9). Catalysed by enoyl-[acyl-carrier protein] reductase II: fabK.

Reaction sequence 2
(1) Pyruvate <=> (S)-2-Acetolactate. (S)-2-Acetolactate + CO2 <=> 2 Pyruvate (R00226, EC 2.2.1.6). Catalysed by acetolactate synthase I/II/III large subunit: ilvB (HUE98_00055); acetolactate synthase I/III small subunit: ilvN (HUE98_00060).
(2) (S)-2-Acetolactate <=> 3-Hydroxy-3-methyl-2-oxobutanoic acid (R05071, EC 1.1.1.86). Catalysed by ketol-acid reductoisomerase: ilvC (HUE98_00065).
(3) 3-Hydroxy-3-methyl-2-oxobutanoic acid => (R)-2,3-Dihydroxy-3-methylbutanoate. (R)-2,3-Dihydroxy-3-methylbutanoate + NADP+ <=> 3-Hydroxy-3-methyl-2-oxobutanoic acid + NADPH + H+ (R04440, EC 1.1.1.86). Catalysed by ketol-acid reductoisomerase: ilvC.
* Alternative to steps 2-3: (S)-2-Acetolactate => (R)-2,3-Dihydroxy-3-methylbutanoate. (R)-2,3-Dihydroxy-3-methylbutanoate + NADP+ <=> (S)-2-Acetolactate + NADPH + H+ (R04439, EC 1.1.1.86). Catalysed by ketol-acid reductoisomerase: ilvC.
(4) (R)-2,3-Dihydroxy-3-methylbutanoate <=> 3-Methyl-2-oxobutanoic acid. (R)-2,3-Dihydroxy-3-methylbutanoate <=> 3-Methyl-2-oxobutanoic acid + H2O (R04441, EC 4.2.1.9). Catalysed by dihydroxy-acid dehydratase: ilvD (HUE98_00050).
(5) 3-Methyl-2-oxobutanoic acid <=> L-Valine. L-Valine + 2-Oxoglutarate <=> 3-Methyl-2-oxobutanoic acid + L-Glutamate (R01214, EC 2.6.1.42). Catalysed by branched-chain amino acid aminotransferase: ilvE (HUE98_00045).
(6) New starting compound: 2-Oxobutanoate <=> (S)-2-Aceto-2-hydroxybutanoate. Pyruvate + 2-Oxobutanoate <=> (S)-2-Aceto-2-hydroxybutanoate + CO2 (R08648, EC 2.2.1.6). Catalysed by acetolactate synthase I/II/III large subunit: ilvB; acetolactate synthase I/III small subunit: ilvN.
(7) (S)-2-Aceto-2-hydroxybutanoate <=> (R)-3-Hydroxy-3-methyl-2-oxopentanoate (R05069, EC 1.1.1.86). Catalysed by ketol-acid reductoisomerase: ilvC.
(8) (R)-3-Hydroxy-3-methyl-2-oxopentanoate => (R)-2,3-Dihydroxy-3-methylpentanoate. (R)-2,3-Dihydroxy-3-methylpentanoate + NADP+ <=> (R)-3-Hydroxy-3-methyl-2-oxopentanoate + NADPH + H+ (R05068, EC 1.1.1.86). Catalysed by ketol-acid reductoisomerase: ilvC.
(9) (R)-2,3-Dihydroxy-3-methylpentanoate <=> (S)-3-Methyl-2-oxopentanoic acid. (R)-2,3-Dihydroxy-3-methylpentanoate <=> (S)-3-Methyl-2-oxopentanoic acid + H2O (R05070, EC 4.2.1.9). Catalysed by dihydroxy-acid dehydratase: ilvD.
(10) (S)-3-Methyl-2-oxopentanoic acid <=> L-Isoleucine. L-Isoleucine + 2-Oxoglutarate <=> (S)-3-Methyl-2-oxopentanoic acid + L-Glutamate (R02199, EC 2.6.1.42). Catalysed by branched-chain amino acid aminotransferase: ilvE.

Reaction sequence 3
(1) 5-Phospho-alpha-D-ribose 1-diphosphate <=> 1-(5-Phospho-D-ribosyl)-ATP. 1-(5-Phospho-D-ribosyl)-ATP + Diphosphate <=> ATP + 5-Phospho-alpha-D-ribose 1-diphosphate (R01071, EC 2.4.2.17). Catalysed by ATP phosphoribosyltransferase: HUE98_13215.
(2) 1-(5-Phospho-D-ribosyl)-ATP <=> Phosphoribosyl-AMP. 1-(5-Phospho-D-ribosyl)-ATP + H2O <=> Phosphoribosyl-AMP + Diphosphate (R04035, EC 3.6.1.31). Catalysed by phosphoribosyl-AMP cyclohydrolase / phosphoribosyl-ATP pyrophosphohydrolase: hisI (HUE98_12815).
(3) Phosphoribosyl-AMP <=> 5-(5-Phospho-D-ribosylaminoformimino)-1-(5-phosphoribosyl)-imidazole-4-carboxamide. Phosphoribosyl-AMP + H2O <=> 5-(5-Phospho-D-ribosylaminoformimino)-1-(5-phosphoribosyl)-imidazole-4-carboxamide (R04037, EC 3.5.4.19). Catalysed by phosphoribosyl-AMP cyclohydrolase / phosphoribosyl-ATP pyrophosphohydrolase: hisI.
(4) 5-(5-Phospho-D-ribosylaminoformimino)-1-(5-phosphoribosyl)-imidazole-4-carboxamide <=> N-(5'-Phospho-D-1'-ribulosylformimino)-5-amino-1-(5''-phospho-D-ribosyl)-4-imidazolecarboxamide (R04640, EC 5.3.1.16). Catalysed by phosphoribosylformimino-5-aminoimidazole carboxamide ribotide isomerase: hisA (HUE98_12825).
(5) N-(5'-Phospho-D-1'-ribulosylformimino)-5-amino-1-(5''-phospho-D-ribosyl)-4-imidazolecarboxamide <=> D-erythro-1-(Imidazol-4-yl)glycerol 3-phosphate. N-(5'-Phospho-D-1'-ribulosylformimino)-5-amino-1-(5''-phospho-D-ribosyl)-4-imidazolecarboxamide + L-Glutamine <=> D-erythro-1-(Imidazol-4-yl)glycerol 3-phosphate + 1-(5'-Phosphoribosyl)-5-amino-4-imidazolecarboxamide + L-Glutamate (R04558, EC 4.3.2.10). Catalysed by imidazole glycerol-phosphate synthase subunit HisF: hisF (HUE98_12820); imidazole glycerol-phosphate synthase subunit HisH: hisH (HUE98_12830).
(6) D-erythro-1-(Imidazol-4-yl)glycerol 3-phosphate <=> 3-(Imidazol-4-yl)-2-oxopropyl phosphate. D-erythro-1-(Imidazol-4-yl)glycerol 3-phosphate <=> 3-(Imidazol-4-yl)-2-oxopropyl phosphate + H2O (R03457, EC 4.2.1.19). Catalysed by imidazoleglycerol-phosphate dehydratase: hisB (HUE98_12835).
(7) 3-(Imidazol-4-yl)-2-oxopropyl phosphate <=> L-Histidinol phosphate. L-Histidinol phosphate + 2-Oxoglutarate <=> 3-(Imidazol-4-yl)-2-oxopropyl phosphate + L-Glutamate (R03243, EC 2.6.1.9). Catalysed by histidinol-phosphate aminotransferase: HUE98_04665.
(8) L-Histidinol phosphate <=> L-Histidinol. L-Histidinol phosphate + H2O <=> L-Histidinol + Orthophosphate (R03013, EC 3.1.3.15). Catalysed by histidinol-phosphatase (PHP family): HUE98_12810.
(9) L-Histidinol <=> L-Histidinal. L-Histidinol + NAD+ <=> L-Histidinal + NADH + H+ (R03012, EC 1.1.1.23). Catalysed by histidinol dehydrogenase: hisD (HUE98_12840).
(10) L-Histidinal <=> L-Histidine. L-Histidinal + H2O + NAD+ <=> L-Histidine + NADH + H+ (R01163, EC 1.1.1.23). Catalysed by histidinol dehydrogenase: hisD.

Reaction sequence 4
(1) alpha-D-Glucose <=> alpha-D-Glucose 6-phosphate. ATP + alpha-D-Glucose <=> ADP + alpha-D-Glucose 6-phosphate (R01786, EC 2.7.1.2). Catalysed by glucokinase: HUE98_15865.
(2) alpha-D-Glucose 6-phosphate <=> D-Fructose 6-phosphate (R13199, EC 5.3.1.9). Catalysed by glucose-6-phosphate isomerase: HUE98_02230.
(3) D-Fructose 6-phosphate <=> D-Fructose 1,6-bisphosphate. ATP + D-Fructose 6-phosphate <=> ADP + D-Fructose 1,6-bisphosphate (R00756, EC 2.7.1.11). Catalysed by 6-phosphofructokinase 1: pfkA (HUE98_05210).
(4) D-Fructose 1,6-bisphosphate <=> Glycerone phosphate + D-Glyceraldehyde 3-phosphate (R01068, EC 4.1.2.13). Catalysed by fructose-bisphosphate aldolase, class II: HUE98_17335; fructose-bisphosphate aldolase, class I: HUE98_04195.
(5) Glycerone phosphate <=> D-Glyceraldehyde 3-phosphate. D-Glyceraldehyde 3-phosphate <=> Glycerone phosphate (R01015, EC 5.3.1.1). Catalysed by triosephosphate isomerase (TIM): HUE98_01035.
(6) D-Glyceraldehyde 3-phosphate <=> 3-Phospho-D-glyceroyl phosphate. D-Glyceraldehyde 3-phosphate + Orthophosphate + NAD+ <=> 3-Phospho-D-glyceroyl phosphate + NADH + H+ (R01061, EC 1.2.1.12). Catalysed by glyceraldehyde 3-phosphate dehydrogenase (phosphorylating): gap (HUE98_01025), gap (HUE98_15920).
(7) 3-Phospho-D-glyceroyl phosphate <=> 3-Phospho-D-glycerate. ATP + 3-Phospho-D-glycerate <=> ADP + 3-Phospho-D-glyceroyl phosphate (R01512, EC 2.7.2.3). Catalysed by phosphoglycerate kinase: HUE98_01030.
(8) 3-Phospho-D-glycerate <=> 2-Phospho-D-glycerate. 2-Phospho-D-glycerate <=> 3-Phospho-D-glycerate (R01518, EC 5.4.2.12). Catalysed by 2,3-bisphosphoglycerate-independent phosphoglycerate mutase: HUE98_01040; 2,3-bisphosphoglycerate-independent phosphoglycerate mutase: apgM (HUE98_01510), HUE98_04595.
(9) 2-Phospho-D-glycerate <=> Phosphoenolpyruvate. 2-Phospho-D-glycerate <=> Phosphoenolpyruvate + H2O (R00658, EC 4.2.1.11). Catalysed by enolase 1/2/3: eno (HUE98_01045).
(10) Phosphoenolpyruvate <=> Pyruvate. ATP + Pyruvate <=> ADP + Phosphoenolpyruvate (R00200, EC 2.7.1.40). Catalysed by pyruvate kinase: pyk (HUE98_05215).

Reaction sequence 5
(1) L-Aspartate <=> 4-Phospho-L-aspartate. ATP + L-Aspartate <=> ADP + 4-Phospho-L-aspartate (R00480, EC 2.7.2.4). Catalysed by aspartate kinase: HUE98_04600, dapG (HUE98_13010).
(2) 4-Phospho-L-aspartate <=> L-Aspartate 4-semialdehyde. L-Aspartate 4-semialdehyde + Orthophosphate + NADP+ <=> 4-Phospho-L-aspartate + NADPH + H+ (R02291, EC 1.2.1.11). Catalysed by aspartate-semialdehyde dehydrogenase: HUE98_13015.
(3) L-Aspartate 4-semialdehyde <=> (2S,4S)-4-Hydroxy-2,3,4,5-tetrahydrodipicolinate. L-Aspartate 4-semialdehyde + Pyruvate <=> (2S,4S)-4-Hydroxy-2,3,4,5-tetrahydrodipicolinate + H2O (R10147, EC 4.3.3.7). Catalysed by 4-hydroxy-tetrahydrodipicolinate synthase: dapA (HUE98_06925).
(4) (2S,4S)-4-Hydroxy-2,3,4,5-tetrahydrodipicolinate <=> 2,3,4,5-Tetrahydrodipicolinate. 2,3,4,5-Tetrahydrodipicolinate + NAD+ + H2O <=> (2S,4S)-4-Hydroxy-2,3,4,5-tetrahydrodipicolinate + NADH + H+ (R04198, EC 1.17.1.8). Catalysed by 4-hydroxy-tetrahydrodipicolinate reductase: HUE98_15915. Alternatively: 2,3,4,5-Tetrahydrodipicolinate + NADP+ + H2O <=> (2S,4S)-4-Hydroxy-2,3,4,5-tetrahydrodipicolinate + NADPH + H+ (R04199, EC 1.17.1.8). Catalysed by 4-hydroxy-tetrahydrodipicolinate reductase: HUE98_15915.
(5) 2,3,4,5-Tetrahydrodipicolinate <=> LL-2,6-Diaminoheptanedioate. LL-2,6-Diaminoheptanedioate + 2-Oxoglutarate <=> 2,3,4,5-Tetrahydrodipicolinate + L-Glutamate + H2O (R07613, EC 2.6.1.83). Catalysed by LL-diaminopimelate aminotransferase: HUE98_13020.
(6) LL-2,6-Diaminoheptanedioate <=> meso-2,6-Diaminoheptanedioate (R02735, EC 5.1.1.7). Catalysed by diaminopimelate epimerase: HUE98_13025.
(7) meso-2,6-Diaminoheptanedioate <=> L-Lysine. meso-2,6-Diaminoheptanedioate <=> L-Lysine + CO2 (R00451, EC 4.1.1.20). Catalysed by diaminopimelate decarboxylase: lysA (HUE98_13030).

Reaction sequence 6
(1) Oxaloacetate <=> Phosphoenolpyruvate. ATP + Oxaloacetate <=> ADP + Phosphoenolpyruvate + CO2 (R00341, EC 4.1.1.49). Catalysed by phosphoenolpyruvate carboxykinase (ATP): pckA (HUE98_10170).
(2) Phosphoenolpyruvate <=> 2-Phospho-D-glycerate. Reaction R00658 (eno), as in step 9 of reaction sequence 4.
(3) 2-Phospho-D-glycerate <=> 3-Phospho-D-glycerate. Reaction R01518 (HUE98_01040, apgM, HUE98_04595), as in step 8 of reaction sequence 4.
(4) 3-Phospho-D-glycerate <=> 3-Phospho-D-glyceroyl phosphate. Reaction R01512 (HUE98_01030), as in step 7 of reaction sequence 4.
(5) 3-Phospho-D-glyceroyl phosphate <=> D-Glyceraldehyde 3-phosphate. Reaction R01061 (gap), as in step 6 of reaction sequence 4.
(6) D-Glyceraldehyde 3-phosphate <=> Glycerone phosphate. Reaction R01015 (HUE98_01035), as in step 5 of reaction sequence 4.
(7) Glycerone phosphate + D-Glyceraldehyde 3-phosphate <=> D-Fructose 1,6-bisphosphate. Reaction R01068 (HUE98_17335, HUE98_04195), as in step 4 of reaction sequence 4.
(8) D-Fructose 1,6-bisphosphate <=> D-Fructose 6-phosphate. D-Fructose 1,6-bisphosphate + H2O <=> D-Fructose 6-phosphate + Orthophosphate (R00762, EC 3.1.3.11). Catalysed by fructose-1,6-bisphosphatase II: glpX (HUE98_17325).

Reaction sequence 7
(1) GTP <=> Formamidopyrimidine nucleoside triphosphate. GTP + H2O <=> Formamidopyrimidine nucleoside triphosphate (R00428, EC 3.5.4.16). Catalysed by GTP cyclohydrolase IA: folE (HUE98_13165).
(2) Formamidopyrimidine nucleoside triphosphate <=> 2,5-Diaminopyrimidine nucleoside triphosphate. Formamidopyrimidine nucleoside triphosphate + H2O <=> 2,5-Diaminopyrimidine nucleoside triphosphate + Formate (R05046, EC 3.5.4.16). Catalysed by GTP cyclohydrolase IA: folE.
(3) 2,5-Diaminopyrimidine nucleoside triphosphate <=> 2,5-Diamino-6-(5'-triphosphoryl-3',4'-trihydroxy-2'-oxopentyl)-amino-4-oxopyrimidine (R05048, EC 3.5.4.16). Catalysed by GTP cyclohydrolase IA: folE.
(4) 2,5-Diamino-6-(5'-triphosphoryl-3',4'-trihydroxy-2'-oxopentyl)-amino-4-oxopyrimidine <=> 7,8-Dihydroneopterin 3'-triphosphate. 7,8-Dihydroneopterin 3'-triphosphate + H2O <=> 2,5-Diamino-6-(5'-triphosphoryl-3',4'-trihydroxy-2'-oxopentyl)-amino-4-oxopyrimidine (R04639, EC 3.5.4.16). Catalysed by GTP cyclohydrolase IA: folE.
(5) 7,8-Dihydroneopterin 3'-triphosphate <=> 6-Carboxy-5,6,7,8-tetrahydropterin. 7,8-Dihydroneopterin 3'-triphosphate + H2O <=> 6-Carboxy-5,6,7,8-tetrahydropterin + Acetaldehyde + Triphosphate (R09959, EC 4.1.2.50). Catalysed by 6-pyruvoyltetrahydropterin/6-carboxytetrahydropterin synthase: queD (HUE98_09820).
(6) 6-Carboxy-5,6,7,8-tetrahydropterin <=> 7-Carboxy-7-carbaguanine. 6-Carboxy-5,6,7,8-tetrahydropterin <=> 7-Carboxy-7-carbaguanine + Ammonia (R10002, EC 4.3.99.3). Catalysed by 7-carboxy-7-deazaguanine synthase: HUE98_09810.
(7) 7-Carboxy-7-carbaguanine <=> 7-Cyano-7-carbaguanine. 2 ATP + Ammonia + 7-Carboxy-7-carbaguanine <=> 2 AMP + 2 Diphosphate + 7-Cyano-7-carbaguanine (R09978, EC 6.3.4.20). Catalysed by 7-cyano-7-deazaguanine synthase: queC (HUE98_04375), HUE98_09815.
(8) 7-Cyano-7-carbaguanine <=> 7-Aminomethyl-7-carbaguanine. 7-Aminomethyl-7-carbaguanine + 2 NADP+ <=> 7-Cyano-7-carbaguanine + 2 NADPH + 2 H+ (R07605, EC 1.7.1.13). Catalysed by 7-cyano-7-deazaguanine reductase: queF (HUE98_06655).

Reaction sequence 8
(1) D-Fructose 6-phosphate <=> D-Glucosamine 6-phosphate. L-Glutamine + D-Fructose 6-phosphate <=> L-Glutamate + D-Glucosamine 6-phosphate (R00768, EC 2.6.1.16). Catalysed by glutamine---fructose-6-phosphate transaminase (isomerizing): glmS (HUE98_02115).
(2) D-Glucosamine 6-phosphate <=> alpha-D-Glucosamine 1-phosphate. alpha-D-Glucosamine 1-phosphate <=> D-Glucosamine 6-phosphate (R02060, EC 5.4.2.10). Catalysed by phosphoglucosamine mutase: HUE98_02110.
(3) alpha-D-Glucosamine 1-phosphate <=> N-Acetyl-alpha-D-glucosamine 1-phosphate. Acetyl-CoA + alpha-D-Glucosamine 1-phosphate <=> CoA + N-Acetyl-alpha-D-glucosamine 1-phosphate (R05332, EC 2.3.1.157). Catalysed by bifunctional UDP-N-acetylglucosamine pyrophosphorylase / glucosamine-1-phosphate N-acetyltransferase: glmU (HUE98_00525).
(4) N-Acetyl-alpha-D-glucosamine 1-phosphate <=> UDP-N-acetyl-alpha-D-glucosamine. UTP + N-Acetyl-alpha-D-glucosamine 1-phosphate <=> Diphosphate + UDP-N-acetyl-alpha-D-glucosamine (R00416, EC 2.7.7.23). Catalysed by bifunctional UDP-N-acetylglucosamine pyrophosphorylase / glucosamine-1-phosphate N-acetyltransferase: glmU.
(5) UDP-N-acetyl-alpha-D-glucosamine <=> UDP-N-acetyl-3-(1-carboxyvinyl)-D-glucosamine. Phosphoenolpyruvate + UDP-N-acetyl-alpha-D-glucosamine <=> UDP-N-acetyl-3-(1-carboxyvinyl)-D-glucosamine + Orthophosphate (R00660, EC 2.5.1.7). Catalysed by UDP-N-acetylglucosamine 1-carboxyvinyltransferase: murA (HUE98_12655), murA (HUE98_17155), HUE98_17410.
(6) UDP-N-acetyl-3-(1-carboxyvinyl)-D-glucosamine <=> UDP-N-acetylmuramate. UDP-N-acetylmuramate + NAD+ <=> UDP-N-acetyl-3-(1-carboxyvinyl)-D-glucosamine + NADH + H+ (R03191, EC 1.3.1.98). Catalysed by UDP-N-acetylmuramate dehydrogenase: murB (HUE98_12660). Alternatively: UDP-N-acetylmuramate + NADP+ <=> UDP-N-acetyl-3-(1-carboxyvinyl)-D-glucosamine + NADPH + H+ (R03192, EC 1.3.1.98). Catalysed by UDP-N-acetylmuramate dehydrogenase: murB.

Reaction sequence 9
(1) Chorismate <=> Anthranilate. Chorismate + Ammonia <=> Anthranilate + Pyruvate + H2O (R00985, EC 4.1.3.27). Catalysed by anthranilate synthase component I: trpE (HUE98_11160); anthranilate synthase component II: HUE98_11155. Alternatively: Chorismate + L-Glutamine <=> Anthranilate + Pyruvate + L-Glutamate (R00986, EC 4.1.3.27). Catalysed by anthranilate synthase component I: trpE; anthranilate synthase component II: HUE98_11155.
(2) Anthranilate <=> N-(5-Phospho-D-ribosyl)anthranilate. N-(5-Phospho-D-ribosyl)anthranilate + Diphosphate <=> Anthranilate + 5-Phospho-alpha-D-ribose 1-diphosphate (R01073, EC 2.4.2.18). Catalysed by anthranilate phosphoribosyltransferase: trpD (HUE98_11150), trpD (HUE98_15420).
(3) N-(5-Phospho-D-ribosyl)anthranilate <=> 1-(2-Carboxyphenylamino)-1-deoxy-D-ribulose 5-phosphate (R03509, EC 5.3.1.24). Catalysed by phosphoribosylanthranilate isomerase: HUE98_11140.
(4) 1-(2-Carboxyphenylamino)-1-deoxy-D-ribulose 5-phosphate <=> Indoleglycerol phosphate. 1-(2-Carboxyphenylamino)-1-deoxy-D-ribulose 5-phosphate <=> Indoleglycerol phosphate + CO2 + H2O (R03508, EC 4.1.1.48). Catalysed by indole-3-glycerol phosphate synthase: trpC (HUE98_11145).
(5) Indoleglycerol phosphate <=> L-Tryptophan. L-Serine + Indoleglycerol phosphate <=> L-Tryptophan + D-Glyceraldehyde 3-phosphate + H2O (R02722, EC 4.2.1.20). Catalysed by tryptophan synthase alpha chain: HUE98_11130; tryptophan synthase beta chain: trpB (HUE98_11135); tryptophan synthase beta chain: HUE98_05025.

Reaction sequence 10
(1) L-Aspartate <=> Iminoaspartate. L-Aspartate + Oxygen <=> Iminoaspartate + Hydrogen peroxide (R00481, EC 1.4.3.16). Catalysed by L-aspartate oxidase: nadB (HUE98_15710).
(2) Iminoaspartate <=> Quinolinate. Quinolinate + 2 H2O + Orthophosphate <=> Iminoaspartate + Glycerone phosphate (R04292, EC 2.5.1.72). Catalysed by quinolinate synthase: nadA (HUE98_15715).
(3) Quinolinate <=> Nicotinate D-ribonucleotide. Nicotinate D-ribonucleotide + Diphosphate + CO2 <=> Quinolinate + 5-Phospho-alpha-D-ribose 1-diphosphate (R03348, EC 2.4.2.19). Catalysed by nicotinate-nucleotide pyrophosphorylase (carboxylating): nadC (HUE98_15705).
(4) Nicotinate D-ribonucleotide <=> Deamino-NAD+. ATP + Nicotinate D-ribonucleotide <=> Diphosphate + Deamino-NAD+ (R03005, EC 2.7.7.18). Catalysed by nicotinate-nucleotide adenylyltransferase: HUE98_15275.
(5) Deamino-NAD+ <=> NAD+. ATP + Deamino-NAD+ + Ammonia <=> AMP + Diphosphate + NAD+ (R00189, EC 6.3.1.5). Catalysed by NAD+ synthase: nadE (HUE98_11260). Alternatively: ATP + Deamino-NAD+ + L-Glutamine + H2O <=> AMP + Diphosphate + NAD+ + L-Glutamate (R00257, EC 6.3.5.1). Catalysed by NAD+ synthase (glutamine-hydrolysing): HUE98_14830.

Reaction sequence 11
(1) L-Glutamate <=> N-Acetyl-L-glutamate. Acetyl-CoA + L-Glutamate <=> CoA + N-Acetyl-L-glutamate (R00259, EC 2.3.1.1). Catalysed by amino-acid N-acetyltransferase: HUE98_04710; glutamate N-acetyltransferase / amino-acid N-acetyltransferase: argJ (HUE98_04920).
(2) N-Acetyl-L-glutamate <=> N-Acetyl-L-glutamate 5-phosphate. ATP + N-Acetyl-L-glutamate <=> ADP + N-Acetyl-L-glutamate 5-phosphate (R02649, EC 2.7.2.8). Catalysed by acetylglutamate kinase: argB (HUE98_04925).
(3) N-Acetyl-L-glutamate 5-phosphate <=> N-Acetyl-L-glutamate 5-semialdehyde. N-Acetyl-L-glutamate 5-semialdehyde + Orthophosphate + NADP+ <=> N-Acetyl-L-glutamate 5-phosphate + NADPH + H+ (R03443, EC 1.2.1.38). Catalysed by N-acetyl-gamma-glutamyl-phosphate reductase: HUE98_04915.
(4) N-Acetyl-L-glutamate 5-semialdehyde <=> N-Acetylornithine. N-Acetylornithine + 2-Oxoglutarate <=> N-Acetyl-L-glutamate 5-semialdehyde + L-Glutamate (R02283, EC 2.6.1.11). Catalysed by acetylornithine/N-succinyldiaminopimelate aminotransferase: HUE98_04930.
(5) N-Acetylornithine <=> L-Ornithine. N-Acetylornithine + L-Glutamate <=> L-Ornithine + N-Acetyl-L-glutamate (R02282, EC 2.3.1.35). Catalysed by glutamate N-acetyltransferase / amino-acid N-acetyltransferase: argJ.

Reaction sequence 12
(1) IMP <=> Xanthosine 5'-phosphate. IMP + NAD+ + H2O <=> Xanthosine 5'-phosphate + NADH + H+ (R01130, EC 1.1.1.205). Catalysed by IMP dehydrogenase: guaB (HUE98_00385).
(2) Xanthosine 5'-phosphate <=> GMP. ATP + Xanthosine 5'-phosphate + Ammonia <=> AMP + Diphosphate + GMP (R01230, EC 6.3.5.2). Catalysed by GMP synthase (glutamine-hydrolysing): guaA (HUE98_05070). Alternatively: ATP + Xanthosine 5'-phosphate + L-Glutamine + H2O <=> AMP + Diphosphate + GMP + L-Glutamate (R01231, EC 6.3.5.2). Catalysed by GMP synthase (glutamine-hydrolysing): guaA.
(3) GMP <=> GDP. ATP + GMP <=> ADP + GDP (R00332, EC 2.7.4.8). Catalysed by guanylate kinase: gmk (HUE98_12205).
(4) GDP <=> GTP. ATP + GDP <=> ADP + GTP (R00330, EC 2.7.4.6). Catalysed by nucleoside-diphosphate kinase: ndk (HUE98_10245).

Reaction sequence 13
(1) UMP <=> UDP. ATP + UMP <=> ADP + UDP (R00158, EC 2.7.4.22). Catalysed by uridylate kinase: HUE98_06785.
(2) UDP <=> UTP. ATP + UDP <=> ADP + UTP (R00156, EC 2.7.4.6). Catalysed by nucleoside-diphosphate kinase: ndk.
(3) UTP <=> CTP. ATP + UTP + Ammonia <=> ADP + Orthophosphate + CTP (R00571, EC 6.3.4.2). Catalysed by CTP synthase: HUE98_17360. Alternatively: ATP + UTP + L-Glutamine + H2O <=> ADP + Orthophosphate + CTP + L-Glutamate (R00573, EC 6.3.4.2). Catalysed by CTP synthase: HUE98_17360.
(4) CTP <=> CDP. ATP + CDP <=> ADP + CTP (R00570, EC 2.7.4.6). Catalysed by nucleoside-diphosphate kinase: ndk.

Reaction sequence 14
(1) Oxaloacetate + Acetyl-CoA <=> Citrate. Citrate + CoA <=> Acetyl-CoA + H2O + Oxaloacetate (R00351, EC 2.3.3.1). Catalysed by citrate synthase: HUE98_05640, HUE98_09025.
(2) Citrate <=> Isocitrate. Citrate <=> cis-Aconitate + H2O (R01325, EC 4.2.1.3). Catalysed by aconitate hydratase: HUE98_07280. Then: Isocitrate <=> cis-Aconitate + H2O (R01900, EC 4.2.1.3). Catalysed by aconitate hydratase: HUE98_07280. Alternatively: Citrate <=> Isocitrate (R01324, EC 4.2.1.3). Catalysed by aconitate hydratase: HUE98_07280.
(3) Isocitrate <=> 2-Oxoglutarate. Isocitrate + NAD+ <=> 2-Oxoglutarate + CO2 + NADH + H+ (R00709, EC 1.1.1.41). Catalysed by isocitrate dehydrogenase (NAD+): HUE98_05585.

Reaction sequence 15
(1) L-Valine <=> 3-Methyl-2-oxobutanoic acid. Reaction R01214 (ilvE), as in step 5 of reaction sequence 2.
(2) 3-Methyl-2-oxobutanoic acid <=> 2-Dehydropantoate. 5,10-Methylenetetrahydrofolate + 3-Methyl-2-oxobutanoic acid + H2O <=> Tetrahydrofolate + 2-Dehydropantoate (R01226, EC 2.1.2.11). Catalysed by 3-methyl-2-oxobutanoate hydroxymethyltransferase: panB (HUE98_06715).
(3) 2-Dehydropantoate <=> (R)-Pantoate. (R)-Pantoate + NADP+ <=> 2-Dehydropantoate + NADPH + H+ (R02472, EC 1.1.1.169). Catalysed by 2-dehydropantoate 2-reductase: HUE98_03090.
(4) New starting compound: L-Aspartate <=> beta-Alanine. L-Aspartate <=> beta-Alanine + CO2 (R00489, EC 4.1.1.11). Catalysed by aspartate 1-decarboxylase: HUE98_06725.
(5) (R)-Pantoate + beta-Alanine <=> Pantothenate. ATP + (R)-Pantoate + beta-Alanine <=> AMP + Diphosphate + Pantothenate (R02473, EC 6.3.2.1). Catalysed by pantoate--beta-alanine ligase: HUE98_06720.

Reaction sequence 16
(1) D-Fructose 6-phosphate + D-Glyceraldehyde 3-phosphate <=> D-Erythrose 4-phosphate + D-Xylulose 5-phosphate (R01067, EC 2.2.1.1). Catalysed by transketolase: HUE98_00935, HUE98_00940.
(2) D-Erythrose 4-phosphate + D-Fructose 6-phosphate <=> Sedoheptulose 7-phosphate + D-Glyceraldehyde 3-phosphate. Sedoheptulose 7-phosphate + D-Glyceraldehyde 3-phosphate <=> D-Erythrose 4-phosphate + D-Fructose 6-phosphate (R08575, EC 2.2.1.2). Catalysed by transaldolase: fsa (HUE98_17330).
(3) Sedoheptulose 7-phosphate + D-Glyceraldehyde 3-phosphate <=> D-Ribose 5-phosphate + D-Xylulose 5-phosphate (R01641, EC 2.2.1.1). Catalysed by transketolase: HUE98_00935, HUE98_00940.
(4) D-Xylulose 5-phosphate <=> D-Ribulose 5-phosphate. D-Ribulose 5-phosphate <=> D-Xylulose 5-phosphate (R01529, EC 5.1.3.1). Catalysed by ribulose-phosphate 3-epimerase: HUE98_12145.
(5) D-Ribulose 5-phosphate <=> D-Ribose 5-phosphate. D-Ribose 5-phosphate <=> D-Ribulose 5-phosphate (R01056, EC 5.3.1.6). Catalysed by ribose 5-phosphate isomerase B: rpiB (HUE98_17225).

Reaction sequence 17
(1) Pantothenate <=> D-4'-Phosphopantothenate. ATP + Pantothenate <=> ADP + D-4'-Phosphopantothenate (R03018, EC 2.7.1.33). Catalysed by type III pantothenate kinase: HUE98_00660.
(2) D-4'-Phosphopantothenate <=> (R)-4'-Phosphopantothenoyl-L-cysteine. CTP + D-4'-Phosphopantothenate + L-Cysteine <=> CMP + Diphosphate + (R)-4'-Phosphopantothenoyl-L-cysteine (R04231, EC 6.3.2.5). Catalysed by phosphopantothenoylcysteine decarboxylase / phosphopantothenate---cysteine ligase: coaBC (HUE98_12195).

Name of this pathway: Metabolic pathways - Candidatus Contubernalis alkaliaceticus
KEGG pathway calk01100
Class: Pathway map
